De Novo Triacylglycerol Biosynthesis TG(20:4(8Z,11Z,14Z,17Z)/22:0/24:0) (SMP0068146, PW069156)

Organism: Mus musculus
Category: Metabolic

Summary:
A triglyceride (TG, triacylglycerol, TAG, or triacylglyceride) is an ester derived from glycerol and three fatty acids. Triglycerides are the main constituents of body fat in humans and other animals, as well as vegetable fat. They are also present in the blood to enable the bidirectional transference of adipose fat and blood glucose from the liver, and are a major component of human skin oils (Wikipedia). De novo biosynthesis of triglycerides is also known as the phosphatidic acid pathway, and it is mainly associated with the liver and adipose tissue. All membrane-localized enzymes are coloured dark green in the image. First, dihydroxyacetone phosphate (or glycerone phosphate) from glycolysis is used by the cytosolic enzyme glycerol-3-phosphate dehydrogenase [NAD(+)] to synthesize sn-glycerol 3-phosphate. Second, the mitochondrial outer membrane enzyme glycerol-3-phosphate acyltransferase esterifies an acyl-group to the sn-1 position of sn-glycerol 3-phosphate to form 1-acyl-sn-glycerol 3-phosphate (lysophosphatidic acid or LPA). The next three steps are localized to the endoplasmic reticulum membrane. The enzyme 1-acyl-sn-glycerol-3-phosphate acyltransferase converts LPA into phosphatidic acid (1,2-diacyl-sn-glycerol 3-phosphate) by esterifying an acyl-group to the sn-2 position of the glycerol backbone. Next, magnesium-dependent phosphatidate phosphatase catalyzes the conversion of phosphatidic acid into diacylglycerol. Last, the enzyme diacylglycerol O-acyltransferase synthesizes triacylglycerol from diacylglycerol and a fatty acyl-CoA.

Steps:
1. NADH + Dihydroxyacetone phosphate + Hydrogen Ion => NAD + Glycerol 3-phosphate; enzyme: Glycerol-3-phosphate dehydrogenase [NAD(+)], cytoplasmic (Gpd1)
2. Eicosatetraenoyl-CoA + Glycerol 3-phosphate => Coenzyme A + LPA(20:4(8Z,11Z,14Z,17Z)/0:0); enzyme: Glycerol-3-phosphate acyltransferase 1, mitochondrial (Gpam)
3. Transport: LPA(20:4(8Z,11Z,14Z,17Z)/0:0) [Mitochondrial Outer Membrane] => LPA(20:4(8Z,11Z,14Z,17Z)/0:0) [Endoplasmic Reticulum Membrane]
4. LPA(20:4(8Z,11Z,14Z,17Z)/0:0) + Docosanoyl-CoA => Coenzyme A + PA(20:4(8Z,11Z,14Z,17Z)/22:0); enzyme: 1-acyl-sn-glycerol-3-phosphate acyltransferase beta (Agpat2)
5. PA(20:4(8Z,11Z,14Z,17Z)/22:0) + Water => DG(20:4(8Z,11Z,14Z,17Z)/22:0/0:0) + Phosphate; enzyme: Phosphatidate phosphatase LPIN1 (Lpin1)
6. Tetracosanoyl-CoA + DG(20:4(8Z,11Z,14Z,17Z)/22:0/0:0) => Coenzyme A + TG(20:4(8Z,11Z,14Z,17Z)/22:0/24:0); enzyme: Diacylglycerol O-acyltransferase 1 (Dgat1)

Linked pathways:
Glycolysis via Dihydroxyacetone phosphate

Proteins:
Diacylglycerol O-acyltransferase 1 (Dgat1, Q9Z2A7); Glycerol-3-phosphate acyltransferase 1, mitochondrial (Gpam, Q61586); Phosphatidate phosphatase LPIN1 (Lpin1, Q91ZP3); 1-acyl-sn-glycerol-3-phosphate acyltransferase beta (Agpat2, Q8K3K7); Glycerol-3-phosphate dehydrogenase [NAD(+)], cytoplasmic (Gpd1, P13707)

Metabolites:
Coenzyme A; DG(20:4(8Z,11Z,14Z,17Z)/22:0/0:0); Dihydroxyacetone phosphate; Docosanoyl-CoA; Eicosatetraenoyl-CoA; Glycerol 3-phosphate; Hydrogen Ion; LPA(20:4(8Z,11Z,14Z,17Z)/0:0); NAD; NADH; PA(20:4(8Z,11Z,14Z,17Z)/22:0); Phosphate; TG(20:4(8Z,11Z,14Z,17Z)/22:0/24:0); Tetracosanoyl-CoA; Water